Pathway: Arginine and proline metabolism - Stenotrophomonas sp. Pemsol
KEGG pathway steo00330
Organism: Stenotrophomonas sp. Pemsol (Prokaryotes > Bacteria > other Gammaproteobacteria > Stenotrophomonas)
The steps and any description are KEGG's general ones. This genome's genes are matched to them by orthology.
Only part of this genome's gene assignments is listed here.
Class: Metabolism > Amino acid metabolism

[Proline biosynthesis, glutamate => proline (module M00015, complete in this genome)]
1. L-Glutamate => L-Glutamyl 5-phosphate. ATP + L-Glutamate <=> ADP + L-Glutamyl 5-phosphate (R00239, EC 2.7.2.11). Catalysed by glutamate 5-kinase: proB (PEM_16000).
2. L-Glutamyl 5-phosphate => L-Glutamate 5-semialdehyde. L-Glutamate 5-semialdehyde + Orthophosphate + NADP+ <=> L-Glutamyl 5-phosphate + NADPH + H+ (R03313, EC 1.2.1.41). Catalysed by glutamate-5-semialdehyde dehydrogenase: PEM_15995.
3. L-Glutamate 5-semialdehyde <=> (S)-1-Pyrroline-5-carboxylate. L-Glutamate 5-semialdehyde <=> (S)-1-Pyrroline-5-carboxylate + H2O (R03314). Non-enzymatic.
4. (S)-1-Pyrroline-5-carboxylate <=> L-Proline. L-Proline + NADP+ <=> (S)-1-Pyrroline-5-carboxylate + NADPH + H+ (R01251, EC 1.5.1.2). Catalysed by pyrroline-5-carboxylate reductase: PEM_03145.

[Proline degradation, proline => glutamate (module M00970, complete in this genome)]
1. L-Proline => (S)-1-Pyrroline-5-carboxylate. L-Proline + Quinone <=> (S)-1-Pyrroline-5-carboxylate + Hydroquinone (R01253, EC 1.5.5.2). Catalysed by RHH-type transcriptional regulator, proline utilization regulon repressor / proline dehydrogenase / delta 1-pyrroline-5-carboxylate dehydrogenase: PEM_00075.
2. (S)-1-Pyrroline-5-carboxylate <=> L-Glutamate 5-semialdehyde. L-Glutamate 5-semialdehyde <=> (S)-1-Pyrroline-5-carboxylate + H2O (R03314). Non-enzymatic.
3. L-Glutamate 5-semialdehyde => L-Glutamate. L-Glutamate 5-semialdehyde + NADP+ + H2O <=> L-Glutamate + NADPH + H+ (R13148, EC 1.2.1.88). Catalysed by RHH-type transcriptional regulator, proline utilization regulon repressor / proline dehydrogenase / delta 1-pyrroline-5-carboxylate dehydrogenase: PEM_00075.

[Polyamine biosynthesis, arginine => agmatine => putrescine => spermidine (module M00133, partly present)]
1. L-Arginine => Agmatine. L-Arginine <=> Agmatine + CO2 (R00566, EC 4.1.1.19). Catalysed by arginine decarboxylase: PEM_10225; arginine decarboxylase: PEM_16955.
2. Agmatine => Putrescine. Reaction R01157.
3. New starting compound: S-Adenosyl-L-methionine => S-Adenosylmethioninamine. S-Adenosyl-L-methionine + H+ <=> S-Adenosylmethioninamine + CO2 (R00178, EC 4.1.1.50). Catalysed by S-adenosylmethionine decarboxylase: speD (PEM_16685).
4. S-Adenosylmethioninamine + Putrescine => Spermidine. S-Adenosylmethioninamine + Putrescine <=> 5'-Methylthioadenosine + Spermidine (R01920, EC 2.5.1.16). Catalysed by spermidine synthase: PEM_16960.

[Further reactions]
  gamma-L-Glutamylputrescine => gamma-Glutamyl-gamma-aminobutyraldehyde. gamma-L-Glutamylputrescine + H2O + Oxygen <=> gamma-Glutamyl-gamma-aminobutyraldehyde + Ammonia + Hydrogen peroxide (R07415, EC 1.4.3.-). Catalysed by gamma-glutamylputrescine oxidase: PEM_05200.
  (S)-1-Pyrroline-5-carboxylate <=> L-Proline. L-Proline + NAD+ <=> (S)-1-Pyrroline-5-carboxylate + NADH + H+ (R01248, EC 1.5.1.2). Catalysed by pyrroline-5-carboxylate reductase: PEM_03145.
  L-Arginine => L-Ornithine. L-Arginine + H2O <=> L-Ornithine + Urea (R00551, EC 3.5.3.1). Catalysed by arginase: rocF (PEM_19845).
  4-Guanidinobutanamide => 4-Guanidinobutanoate. 4-Guanidinobutanamide + H2O <=> 4-Guanidinobutanoate + Ammonia (R03180, EC 3.5.1.4). Catalysed by amidase: PEM_02475.
  4-Guanidinobutanal => 4-Guanidinobutanoate. 4-Guanidinobutanal + NAD+ + H2O <=> 4-Guanidinobutanoate + NADH + H+ (R03177, EC 1.2.1.54). Catalysed by 4-guanidinobutyraldehyde dehydrogenase / NAD-dependent aldehyde dehydrogenase: PEM_05165.
  N-Carbamoylputrescine => Putrescine. N-Carbamoylputrescine + H2O <=> Putrescine + CO2 + Ammonia (R01152, EC 3.5.1.53). Catalysed by N-carbamoylputrescine amidase: PEM_06750.
  4-Aminobutyraldehyde => 4-Aminobutanoate. 4-Aminobutyraldehyde + NAD+ + H2O <=> 4-Aminobutanoate + NADH + H+ (R02549, EC 1.2.1.-). Catalysed by 4-guanidinobutyraldehyde dehydrogenase / NAD-dependent aldehyde dehydrogenase: PEM_05165.
  Creatinine => N-Methylhydantoin. Creatinine + H2O <=> N-Methylhydantoin + Ammonia (R02922, EC 3.5.4.21). Catalysed by cytosine/creatinine deaminase: PEM_14890.
  L-Glutamate 5-semialdehyde => L-Glutamate. L-Glutamate 5-semialdehyde + NAD+ + H2O <=> L-Glutamate + NADH + H+ (R00245, EC 1.2.1.88). Catalysed by RHH-type transcriptional regulator, proline utilization regulon repressor / proline dehydrogenase / delta 1-pyrroline-5-carboxylate dehydrogenase: PEM_00075.
  (S)-1-Pyrroline-5-carboxylate => L-Glutamate. (S)-1-Pyrroline-5-carboxylate + NAD+ + 2 H2O <=> L-Glutamate + NADH + H+ (R00707, EC 1.2.1.88). Catalysed by RHH-type transcriptional regulator, proline utilization regulon repressor / proline dehydrogenase / delta 1-pyrroline-5-carboxylate dehydrogenase: PEM_00075.
  L-1-Pyrroline-3-hydroxy-5-carboxylate => Hydroxyproline. Hydroxyproline + NAD+ <=> L-1-Pyrroline-3-hydroxy-5-carboxylate + NADH + H+ (R03291, EC 1.5.1.2). Catalysed by pyrroline-5-carboxylate reductase: PEM_03145.
  L-1-Pyrroline-3-hydroxy-5-carboxylate => Hydroxyproline. Hydroxyproline + NADP+ <=> L-1-Pyrroline-3-hydroxy-5-carboxylate + NADPH + H+ (R03293, EC 1.5.1.2). Catalysed by pyrroline-5-carboxylate reductase: PEM_03145.
  L-4-Hydroxyglutamate semialdehyde => L-erythro-4-Hydroxyglutamate. L-erythro-4-Hydroxyglutamate + NADH + H+ <=> L-4-Hydroxyglutamate semialdehyde + NAD+ + H2O (R05051, EC 1.2.1.88). Catalysed by RHH-type transcriptional regulator, proline utilization regulon repressor / proline dehydrogenase / delta 1-pyrroline-5-carboxylate dehydrogenase: PEM_00075.
  L-1-Pyrroline-3-hydroxy-5-carboxylate => L-erythro-4-Hydroxyglutamate. L-1-Pyrroline-3-hydroxy-5-carboxylate + NAD+ + 2 H2O <=> L-erythro-4-Hydroxyglutamate + NADH + H+ (R04444, EC 1.2.1.88). Catalysed by RHH-type transcriptional regulator, proline utilization regulon repressor / proline dehydrogenase / delta 1-pyrroline-5-carboxylate dehydrogenase: PEM_00075.
  L-1-Pyrroline-3-hydroxy-5-carboxylate => L-erythro-4-Hydroxyglutamate. L-1-Pyrroline-3-hydroxy-5-carboxylate + NADP+ + 2 H2O <=> L-erythro-4-Hydroxyglutamate + NADPH + H+ (R04445, EC 1.2.1.88). Catalysed by RHH-type transcriptional regulator, proline utilization regulon repressor / proline dehydrogenase / delta 1-pyrroline-5-carboxylate dehydrogenase: PEM_00075.
  Peptide => L-Proline. Peptide + H2O <=> L-Proline + Peptide (R00135, EC 3.4.11.5). Catalysed by proline iminopeptidase: pip (PEM_02015), pip (PEM_09140).

[Modules complete in this genome]
  Proline biosynthesis, glutamate => proline (M00015)
  Proline degradation, proline => glutamate (M00970)
